1653435.0 (lanl/friendlyNets): Glycerolipid metabolism
Organism: Merdimonas faecis
3 reactions and 4 genes.
The model file names no subsystems; reactions are grouped by the subsystem or pathway that their identifiers have in BiGG, VMH, KEGG or MetaCyc, so a group may be only a fragment of its pathway.

1. ATP:glycerol 3-phosphotransferase, EC 2.7.1.30
   ATP + Glycerol → ADP + H+ + Glycerol-3-phosphate  (cytosol)
   Genes: WP_270643525.1

2. Glycerol:NAD+ oxidoreductase, EC 1.1.1.-, 1.1.1.1, 1.1.1.21
   NAD + Glycerol ⇌ NADH + H+ + D-Glyceraldehyde  (cytosol)
   Genes: WP_270644822.1 or WP_270644262.1

3. D-Glyceraldehyde:NAD+ oxidoreductase, EC 1.2.1.3
   H2O + NAD + D-Glyceraldehyde → NADH + 2 H+ + Glycerate  (cytosol)
   Genes: WP_270644263.1

Genes: WP_270643525.1, WP_270644822.1, WP_270644262.1, WP_270644263.1